IEC1907 (opencobra/cobratoolbox): Transport, Endoplasmic Reticular
Organism: Homo sapiens
18 reactions and 1 gene.
The model file names no subsystems; reactions are grouped by the subsystem or pathway that their identifiers have in BiGG, VMH, KEGG or MetaCyc, so a group may be only a fragment of its pathway.

1. glucuronidated compound transport (BILDGLCURtr)
   bis(beta-glucosyluronate)bilirubin [cytosol] <-> bis(beta-glucosyluronate)bilirubin [endoplasmic reticulum]

2. glucuronidated compound transport (BILGLCURtr)
   mono(glucosyluronic acid)bilirubin(2-) [cytosol] <-> mono(glucosyluronic acid)bilirubin(2-) [endoplasmic reticulum]

3. lipid, flip-flop intracellular transport (BILIRUBtr)
   bilirubin(2-) [cytosol] <-> bilirubin(2-) [endoplasmic reticulum]

4. transport of cholesterol into the cytosol (CHSTEROLtrc)
   cholesterol [endoplasmic reticulum] <-> cholesterol [cytosol]

5. CO2 endoplasmic reticular transport via diffusion (CO2ter)
   CO2 [cytosol] <-> CO2 [endoplasmic reticulum]

6. FOR transporter, endoplasmic reticulum (FORtr)
   Formate [cytosol] <-> Formate [endoplasmic reticulum]

7. transport of Farnesyl diphosphate into the endoplasmic reticulum (FRDPtcr)
   Farnesyl diphosphate [cytosol] <-> Farnesyl diphosphate [endoplasmic reticulum]

8. glucose 6-phosphate endoplasmic reticular transport via diffusion (G6Pter)
   D-Glucose 6-phosphate [cytosol] <-> D-Glucose 6-phosphate [endoplasmic reticulum]
   Genes: SLC37A4

9. glucose transport, endoplasmic reticulum (GLCter)
   D-glucose [cytosol] <-> D-glucose [endoplasmic reticulum]

10. H2O endoplasmic reticulum transport (H2Oter)
   H2O [cytosol] <-> H2O [endoplasmic reticulum]

11. H transporter, endoplasmic reticulum (Htr)
   H+ [cytosol] <-> H+ [endoplasmic reticulum]

12. NADPH transporter, endoplasmic reticulum (NADPHtru)
   NADPH [cytosol] -> NADPH [endoplasmic reticulum]

13. NADP transporter, endoplasmic reticulum (NADPtru)
   NADP+ [endoplasmic reticulum] -> NADP+ [cytosol]

14. O2  transport, endoplasmic reticulum (O2ter)
   O2 [cytosol] <-> O2 [endoplasmic reticulum]

15. phosphate transport, endoplasmic reticulum (PIter)
   phosphate [endoplasmic reticulum] <-> phosphate [cytosol]
   Genes: SLC37A4

16. Diphosphate transporter, endoplasmic reticulum (PPItr)
   Diphosphate [cytosol] <-> Diphosphate [endoplasmic reticulum]

17. UMP transport (ER) (UMPtr)
   UMP [endoplasmic reticulum] -> UMP [cytosol]

18. Utilized transport (r2519)
   UDP-D-glucuronate [cytosol] <-> UDP-D-glucuronate [endoplasmic reticulum]